One subsystem of 1440772.3 (emmamglass/Bacterial_Pathogens_GENRE_Database), a genome-scale metabolic model of Streptococcus pyogenes STAB901: 3 reactions and 11 genes.
The model file names no subsystems; reactions are grouped by the subsystem or pathway that their identifiers have in BiGG, VMH, KEGG or MetaCyc, so a group may be only a fragment of its pathway.
Identifiers like paek:D3873_10505 are KEGG genes, often of other species, which seem to stand in for this genome's matching genes.

1. N-Succinyl-LL-2,6-diaminoheptanedioate amidohydrolase, EC 3.5.1.18
   N-Succinyl-L-2,6-diaminopimelate + H2O <-> Succinate + LL-2,6-Diaminopimelate  (cytosol)
   Genes: paek:D3873_10505 or stc:str1127 or seu:SEQ_0601 or sez:Sez_0572

2. 2-Aminoadipic Aminotransferase, EC 2.6.1.39
   L-2-Aminoadipate + 2-Oxoglutarate <-> 2-Oxoadipate + L-Glutamate  (cytosol)
   Genes: psor:RSJ16_02955 or roc:HF520_02675 or cazo:G3A45_01270 or hhl:Halha_1641

3. UDP-N-acetylmuramoyl-L-alanyl-D-glutamyl-meso-2,6-diaminopimeloyl-D-alanyl-D-alanine synthetase, EC 6.3.2.10, 6.3.2.15
   UDP-N-acetylmuramoyl-L-alanyl-D-gamma-glutamyl-meso-2-6-diaminopimelate + ATP + Ala-Ala <-> ADP + Phosphate + H+ + UDP-N-acetylmuramoyl-L-alanyl-D-glutamyl-6-carboxy-L-lysyl-D-alanyl- D-alanine  (cytosol)
   Genes: spyo:STAB901_06050 or halk:CUU95_12670 or kim:G3T16_04170

Subsystem: Lysine biosynthesis